Cardiolipin Biosynthesis CL(18:0/20:2(11Z,14Z)/18:0/20:4(5Z,8Z,11Z,14Z)) (SMP0650939)

Organism: Rattus norvegicus
Category: Metabolite Pathway / Metabolic
Propagated by homology from SMP0213032

Description
Cardiolipin (CL) is an important component of the inner mitochondrial membrane where it constitutes about 20% of the total lipid composition. It is essential for the optimal function of numerous enzymes that are involved in mitochondrial energy metabolism (Wikipedia). Cardiolipin biosynthesis occurs mainly in the mitochondria, but there also exists an alternative synthesis route for CDP-diacylglycerol that takes place in the endoplasmic reticulum. This second route may supplement this pathway. All membrane-localized enzymes are coloured dark green in the image. First, dihydroxyacetone phosphate (or glycerone phosphate) from glycolysis is used by the cytosolic enzyme glycerol-3-phosphate dehydrogenase [NAD(+)] to synthesize sn-glycerol 3-phosphate. Second, the mitochondrial outer membrane enzyme glycerol-3-phosphate acyltransferase esterifies an acyl-group to the sn-1 position of sn-glycerol 3-phosphate to form 1-acyl-sn-glycerol 3-phosphate (lysophosphatidic acid or LPA). Third, the enzyme 1-acyl-sn-glycerol-3-phosphate acyltransferase converts LPA into phosphatidic acid (PA or 1,2-diacyl-sn-glycerol 3-phosphate) by esterifying an acyl-group to the sn-2 position of the glycerol backbone. PA is then transferred to the inner mitochondrial membrane to continue cardiolipin synthesis. Fourth, magnesium-dependent phosphatidate cytidylyltransferase catalyzes the conversion of PA into CDP-diacylglycerol. Fifth, CDP-diacylglycerol--glycerol-3-phosphate 3-phosphatidyltransferase synthesizes phosphatidylglycerophosphate (PGP). Sixth, phosphatidylglycerophosphatase and protein-tyrosine phosphatase dephosphorylates PGP to form phosphatidylglycerol (PG). Last, cardiolipin synthase catalyzes the synthesis of cardiolipin by transferring a phosphatidyl group from a second CDP-diacylglycerol to PG. It requires a divalent metal cation cofactor.

References
PMID 15057822, PMID 22673903, PMID 15489334, PMID 15632090